SRR9220547.asm1 (Gibbons-Lab/2021_microbiome_course_data): Purine metabolism
Organism: an organism or community that the file does not name
15 reactions and 10 genes.
The model file names no subsystems; reactions are grouped by the subsystem or pathway that their identifiers have in BiGG, VMH, KEGG or MetaCyc, so a group may be only a fragment of its pathway.

- DGDP + H+ + Phosphoenolpyruvate → DGTP + Pyruvate in the cytosol. DGTP:pyruvate 2-O-phosphotransferase, cytosol (EC 2.7.1.40), encoded by k141_259_1.
- ATP + Reduced FMN → DATP + FMN C17H19N4O9P + H2O in the cytosol. ANTDR, encoded by k141_1097_2.
- ADP + ATP + 4 H+ → P1,P3-Bis(5-adenosyl) triphosphate + Diphosphate in the cytosol. AP3S, encoded by k141_1121_19.
- H2O + P1,P3-Bis(5-adenosyl) triphosphate → ADP + AMP + 5 H+ in the cytosol. TPHAP, no gene assigned.
- Allantoate + H2O ⇌ (-)-Ureidoglycolate + Urea in the cytosol. ATAH_1, encoded by k141_268_26.
- ATP + Deoxyadenosine → ADP + DAMP + H+ in the cytosol. Deoxyadenosine kinase (EC 2.7.1.145, 2.7.1.74, 2.7.1.76), encoded by k141_483_23.
- ATP + Deoxyguanosine → ADP + DGMP + H+ in the cytosol. Deoxyguanosine kinase (EC 2.7.1.113, 2.7.1.145, 2.7.1.74), encoded by k141_473_17 or k141_483_23.
- ATP + GTP + 6 H+ → AMP + PppGpp in the cytosol. GDPDPKE, encoded by k141_19_30 or k141_477_39.
- H2O + PppGpp → 8 H+ + Phosphate + Guanosine 3',5'-bis(diphosphate) in the cytosol. GDTPR, encoded by k141_477_39.
- H2O + PppGpp → GTP + 7 H+ + Diphosphate in the cytosol. PPGPPDPE, encoded by k141_19_30.
- Guanosine + H2O → Guanine + D-Ribose in the cytosol. Ribosylpyrimidine nucleosidase (EC 3.2.2.1, 3.2.2.8), encoded by k141_168_4.
- ATP + IDP ⇌ ADP + ITP in the cytosol. Nucleoside diphosphate kinase  ATPIDP (EC 2.7.4.6), encoded by k141_1438_11.
- 2-Deoxy-D-ribose 1-phosphate + 2 H+ ⇌ 2-deoxy-alpha-D-ribose 1-phosphate in the cytosol. R1PI, no gene assigned.
- Reduced FMN + GTP → DGTP + FMN C17H19N4O9P + H2O in the cytosol. RNTR2_2, encoded by k141_1097_2.
- DADP + H+ + Phosphoenolpyruvate → DATP + Pyruvate in the cytosol. DATP:pyruvate O2-phosphotransferase Purine metabolism EC:2.7.1.40, encoded by k141_259_1.